Aminoacyl-tRNA biosynthesis - Pseudomonas aeruginosa PAO1
KEGG pathway pae00970
Organism: Pseudomonas aeruginosa PAO1 (Prokaryotes > Bacteria > other Gammaproteobacteria > Pseudomonas)
Derived from the reference map by orthology, which does not show that the pathway is active here.
Class: Genetic Information Processing > Translation

Reactions:
- L-Tyrosine => L-Tyrosyl-tRNA(Tyr). ATP + L-Tyrosine + tRNA(Tyr) <=> AMP + Diphosphate + L-Tyrosyl-tRNA(Tyr) (R02918, EC 6.1.1.1). Catalysed by tyrosyl-tRNA synthetase: tyrZ (PA0668), tyrS (PA4138).
- L-Alanine => L-Alanyl-tRNA. ATP + L-Alanine + tRNA(Ala) <=> AMP + Diphosphate + L-Alanyl-tRNA (R03038, EC 6.1.1.7). Catalysed by alanyl-tRNA synthetase: alaS (PA0903).
- L-Arginine => L-Arginyl-tRNA(Arg). ATP + L-Arginine + tRNA(Arg) <=> AMP + Diphosphate + L-Arginyl-tRNA(Arg) (R03646, EC 6.1.1.19). Catalysed by arginyl-tRNA synthetase: argS (PA5051).
- L-Asparaginyl-tRNA(Asn) => L-Aspartyl-tRNA(Asn). L-Asparaginyl-tRNA(Asn) + L-Glutamate + Orthophosphate + ADP <=> L-Aspartyl-tRNA(Asn) + L-Glutamine + ATP + H2O (R04212, EC 6.3.5.6). Catalysed by aspartyl-tRNA(Asn)/glutamyl-tRNA(Gln) amidotransferase subunit A: gatA (PA4483); aspartyl-tRNA(Asn)/glutamyl-tRNA(Gln) amidotransferase subunit B: gatB (PA4484); aspartyl-tRNA(Asn)/glutamyl-tRNA(Gln) amidotransferase subunit C: gatC (PA4482).
- L-Cysteine => L-Cysteinyl-tRNA(Cys). ATP + L-Cysteine + tRNA(Cys) <=> AMP + Diphosphate + L-Cysteinyl-tRNA(Cys) (R03650, EC 6.1.1.16). Catalysed by cysteinyl-tRNA synthetase: cysS (PA1795).
- L-Glutamine => Glutaminyl-tRNA. ATP + L-Glutamine + tRNA(Gln) <=> AMP + Diphosphate + Glutaminyl-tRNA (R03652, EC 6.1.1.18). Catalysed by glutaminyl-tRNA synthetase: glnS (PA1794).
- Glutaminyl-tRNA => L-Glutamyl-tRNA(Gln). Glutaminyl-tRNA + L-Glutamate + Orthophosphate + ADP <=> L-Glutamyl-tRNA(Gln) + L-Glutamine + ATP + H2O (R03905, EC 6.3.5.7). Catalysed by aspartyl-tRNA(Asn)/glutamyl-tRNA(Gln) amidotransferase subunit A: gatA; aspartyl-tRNA(Asn)/glutamyl-tRNA(Gln) amidotransferase subunit B: gatB; aspartyl-tRNA(Asn)/glutamyl-tRNA(Gln) amidotransferase subunit C: gatC.
- Glycine => Glycyl-tRNA(Gly). ATP + Glycine + tRNA(Gly) <=> AMP + Diphosphate + Glycyl-tRNA(Gly) (R03654, EC 6.1.1.14). Catalysed by glycyl-tRNA synthetase alpha chain: glyQ (PA0009); glycyl-tRNA synthetase beta chain: glyS (PA0008).
- L-Histidine => L-Histidyl-tRNA(His). ATP + L-Histidine + tRNA(His) <=> AMP + Diphosphate + L-Histidyl-tRNA(His) (R03655, EC 6.1.1.21). Catalysed by histidyl-tRNA synthetase: hisS (PA3802).
- L-Isoleucine => L-Isoleucyl-tRNA(Ile). ATP + L-Isoleucine + tRNA(Ile) <=> AMP + Diphosphate + L-Isoleucyl-tRNA(Ile) (R03656, EC 6.1.1.5). Catalysed by isoleucyl-tRNA synthetase: ileS (PA4560).
- L-Leucine => L-Leucyl-tRNA. ATP + L-Leucine + tRNA(Leu) <=> AMP + Diphosphate + L-Leucyl-tRNA (R03657, EC 6.1.1.4). Catalysed by leucyl-tRNA synthetase: leuS (PA3987).
- L-Lysine => L-Lysyl-tRNA. ATP + L-Lysine + tRNA(Lys) <=> AMP + Diphosphate + L-Lysyl-tRNA (R03658, EC 6.1.1.6). Catalysed by lysyl-tRNA synthetase, class II: lysS (PA3700).
- L-Methionine => L-Methionyl-tRNA. ATP + L-Methionine + tRNA(Met) <=> AMP + Diphosphate + L-Methionyl-tRNA (R03659, EC 6.1.1.10). Catalysed by methionyl-tRNA synthetase: metG (PA3482).
- L-Methionyl-tRNA + 10-Formyltetrahydrofolate <=> Tetrahydrofolate + N-Formylmethionyl-tRNA (R03940, EC 2.1.2.9). Catalysed by methionyl-tRNA formyltransferase: fmt (PA0018).
- L-Phenylalanine => L-Phenylalanyl-tRNA(Phe). ATP + L-Phenylalanine + tRNA(Phe) <=> AMP + Diphosphate + L-Phenylalanyl-tRNA(Phe) (R03660, EC 6.1.1.20). Catalysed by phenylalanyl-tRNA synthetase alpha chain: pheS (PA2740); phenylalanyl-tRNA synthetase beta chain: pheT (PA2739).
- L-Proline => L-Prolyl-tRNA(Pro). ATP + L-Proline + tRNA(Pro) <=> AMP + Diphosphate + L-Prolyl-tRNA(Pro) (R03661, EC 6.1.1.15). Catalysed by prolyl-tRNA synthetase: proS (PA0956).
- L-Serine => L-Seryl-tRNA(Ser). ATP + L-Serine + tRNA(Ser) <=> AMP + Diphosphate + L-Seryl-tRNA(Ser) (R03662, EC 6.1.1.11). Catalysed by seryl-tRNA synthetase: serS (PA2612).
- L-Threonine => L-Threonyl-tRNA(Thr). ATP + L-Threonine + tRNA(Thr) <=> AMP + Diphosphate + L-Threonyl-tRNA(Thr) (R03663, EC 6.1.1.3). Catalysed by threonyl-tRNA synthetase: thrS (PA2744).
- L-Tryptophan => L-Tryptophanyl-tRNA(Trp). ATP + L-Tryptophan + tRNA(Trp) <=> AMP + Diphosphate + L-Tryptophanyl-tRNA(Trp) (R03664, EC 6.1.1.2). Catalysed by tryptophanyl-tRNA synthetase: trpS (PA4439).
- L-Valine => L-Valyl-tRNA(Val). ATP + L-Valine + tRNA(Val) <=> AMP + Diphosphate + L-Valyl-tRNA(Val) (R03665, EC 6.1.1.9). Catalysed by valyl-tRNA synthetase: valS (PA3834).
- L-Aspartate => L-Aspartyl-tRNA(Asp). tRNA(Asp) + L-Aspartate + ATP <=> L-Aspartyl-tRNA(Asp) + Diphosphate + AMP (R05577, EC 6.1.1.12). Catalysed by aspartyl-tRNA synthetase: aspS (PA0963).
- L-Glutamate => L-Glutamyl-tRNA(Glu). tRNA(Glu) + L-Glutamate + ATP <=> L-Glutamyl-tRNA(Glu) + Diphosphate + AMP (R05578, EC 6.1.1.17). Catalysed by glutamyl-tRNA synthetase: gltX (PA3134).
- L-Serine => L-Seryl-tRNA(Sec). ATP + L-Serine + tRNA(Sec) <=> AMP + Diphosphate + L-Seryl-tRNA(Sec) (R08218, EC 6.1.1.11). Catalysed by seryl-tRNA synthetase: serS.
- L-Seryl-tRNA(Sec) => L-Selenocysteinyl-tRNA(Sec). L-Seryl-tRNA(Sec) + Selenophosphoric acid <=> L-Selenocysteinyl-tRNA(Sec) + Orthophosphate (R08219, EC 2.9.1.1). Catalysed by L-seryl-tRNA(Ser) seleniumtransferase: selA (PA4808).

Other genes on the map:
- PA0263.1: tRNA-Arg [K14219]
- PA0574.1: tRNA-Met [K14230]
- PA0668.2: tRNA-Ile [K14227]
- PA0668.3: tRNA-Ala [K14218]
- PA0729.1: tRNA-Gly [K14225]
- PA0905.1: tRNA-Ser [K14233]
- PA0905.2: tRNA-Arg [K14219]
- PA0905.3: tRNA-Arg [K14219]
- PA0922.1: tRNA-Met [K14230]
- PA0976.1: tRNA-Lys [K14229]
- PA1013.1: tRNA-Ser [K14233]
- PA1796.1: tRNA-Arg [K14219]
- PA1796.2: tRNA-His [K14226]
- PA1796.3: tRNA-Leu [K14228]
- PA1796.4: tRNA-His [K14226]
- PA1804.1: tRNA-Asp [K14221]
- PA2570.1: tRNA-Leu [K14228]
- PA2581.1: tRNA-Cys [K14222]
- PA2583.1: tRNA-Gly [K14225]
- PA2603.1: tRNA-Ser [K14233]
- PA2736.1: tRNA-Pro [K14232]
- PA2775.1: tRNA-Val [K14237]
- PA2819.1: tRNA-Gly [K14225]
- PA2819.2: tRNA-Gly [K14225]
- PA2819.3: tRNA-Glu [K14224]
- PA2852.1: tRNA-Ser [K14233]
- PA3031.1: tRNA-Pro [K14232]
- PA3094.1: tRNA-Asp [K14221]
- PA3094.2: tRNA-Asp [K14221]
- PA3094.3: tRNA-Val [K14237]
- PA3133.1: tRNA-Glu [K14224]
- PA3133.2: tRNA-Ala [K14218]
- PA3133.3: tRNA-Glu [K14224]
- PA3133.4: tRNA-Ala [K14218]
- PA3139.1: tRNA-Asn [K14220]
- PA3262.1: tRNA-Asp [K14221]
- PA3262.2: tRNA-Val [K14237]
- PA3368.1: tRNA-Arg [K14219]
- PA3824.1: tRNA-Leu [K14228]
- PA4276.1: tRNA-Trp [K14235]
- PA4277.1: tRNA-Thr [K14234]
- PA4277.2: tRNA-Gly [K14225]
- PA4277.3: tRNA-Tyr [K14236]
- PA4280.3: tRNA-Ala [K14218]
- PA4280.4: tRNA-Ile [K14227]
- PA4524.1: tRNA-Thr [K14234]
- PA4541.1: tRNA-Lys [K14229]
- PA4541.2: tRNA-Pro [K14232]
- PA4541.3: tRNA-Asn [K14220]
- PA4581.1: tRNA-Arg [K14219]
- PA4669.1: tRNA-Gln [K14223]
- PA4673.1: tRNA-Met [K14230]
- PA4690.3: tRNA-Ala [K14218]
- PA4690.4: tRNA-Ile [K14227]
- PA4746.1: tRNA-Met [K14230]
- PA4746.2: tRNA-Leu [K14228]
- PA4802.1: tRNA-Sec [K14238]
- PA4937.1: tRNA-Leu [K14228]
- PA4937.2: tRNA-Leu [K14228]
- PA5149.1: tRNA-Phe [K14231]
- PA5160.1: tRNA-Thr [K14234]
- PA5369.3: tRNA-Ala [K14218]
- PA5369.4: tRNA-Ile [K14227]

Compounds on the reference map, across all species:
L-Glutamate; Glycine; L-Alanine; L-Lysine; L-Aspartate; L-Arginine; L-Glutamine; L-Serine; L-Methionine; L-Tryptophan; L-Phenylalanine; L-Tyrosine; L-Cysteine; Tetrahydrofolate; L-Leucine; L-Histidine; L-Proline; L-Asparagine; L-Valine; L-Threonine; 10-Formyltetrahydrofolate; L-Isoleucine; L-Alanyl-tRNA; O-Phospho-L-serine; L-Lysyl-tRNA; L-Leucyl-tRNA; L-Arginyl-tRNA(Arg); Glutaminyl-tRNA; Glycyl-tRNA(Gly); L-Methionyl-tRNA; L-Seryl-tRNA(Ser); L-Valyl-tRNA(Val); L-Prolyl-tRNA(Pro); L-Tyrosyl-tRNA(Tyr); L-Aspartyl-tRNA(Asp); L-Glutamyl-tRNA(Glu); L-Histidyl-tRNA(His); L-Threonyl-tRNA(Thr); L-Cysteinyl-tRNA(Cys); L-Isoleucyl-tRNA(Ile); N-Formylmethionyl-tRNA; L-Asparaginyl-tRNA(Asn); L-Phenylalanyl-tRNA(Phe); L-Tryptophanyl-tRNA(Trp); L-Glutamyl-tRNA(Gln); L-Aspartyl-tRNA(Asn); L-Seryl-tRNA(Sec); L-Selenocysteinyl-tRNA(Sec); L-Pyrrolysine; O-Phosphoseryl-tRNA(Sec); O-Phosphoseryl-tRNA(Cys); L-Pyrrolysyl-tRNA(Pyl)

Related pathways:
- Alanine, aspartate and glutamate metabolism; Glycine, serine and threonine metabolism; Cysteine and methionine metabolism; Valine, leucine and isoleucine biosynthesis; Lysine biosynthesis; Arginine and proline metabolism; Histidine metabolism; Tryptophan metabolism; Phenylalanine, tyrosine and tryptophan biosynthesis

References:
- Sheppard K et al. From one amino acid to another: tRNA-dependent amino acid biosynthesis. Nucleic Acids Res 36:1813-25 (2008) doi:10.1093/nar/gkn015
- Polycarpo C et al. An aminoacyl-tRNA synthetase that specifically activates pyrrolysine. Proc Natl Acad Sci U S A 101:12450-4 (2004) doi:10.1073/pnas.0405362101
